# Glycine, serine and threonine metabolism - Salmonella bongori N268-08
KEGG pathway sbz00260
Organism: Salmonella bongori N268-08 (Prokaryotes > Bacteria > Enterobacteria > Salmonella)
Derived from the reference map by orthology, which does not show that the pathway is active here.
Class: Metabolism > Amino acid metabolism

Threonine biosynthesis, aspartate => homoserine => threonine (module M00018, complete in this genome)
(1) L-Aspartate => 4-Phospho-L-aspartate. ATP + L-Aspartate <=> ADP + 4-Phospho-L-aspartate (R00480, EC 2.7.2.4). Catalysed by aspartate kinase: A464_4207; bifunctional aspartokinase / homoserine dehydrogenase 1: A464_2; bifunctional aspartokinase / homoserine dehydrogenase 2: A464_4131.
(2) 4-Phospho-L-aspartate => L-Aspartate 4-semialdehyde. L-Aspartate 4-semialdehyde + Orthophosphate + NADP+ <=> 4-Phospho-L-aspartate + NADPH + H+ (R02291, EC 1.2.1.11). Catalysed by aspartate-semialdehyde dehydrogenase: A464_3607.
(3) L-Aspartate 4-semialdehyde <=> L-Homoserine. L-Homoserine + NAD+ <=> L-Aspartate 4-semialdehyde + NADH + H+ (R01773, EC 1.1.1.3). Catalysed by bifunctional aspartokinase / homoserine dehydrogenase 1: A464_2; bifunctional aspartokinase / homoserine dehydrogenase 2: A464_4131. Alternatively: L-Homoserine + NADP+ <=> L-Aspartate 4-semialdehyde + NADPH + H+ (R01775, EC 1.1.1.3). Catalysed by bifunctional aspartokinase / homoserine dehydrogenase 1: A464_2; bifunctional aspartokinase / homoserine dehydrogenase 2: A464_4131.
(4) L-Homoserine => O-Phospho-L-homoserine. ATP + L-Homoserine <=> ADP + O-Phospho-L-homoserine (R01771, EC 2.7.1.39). Catalysed by homoserine kinase: A464_3.
(5) O-Phospho-L-homoserine => L-Threonine. O-Phospho-L-homoserine + H2O <=> L-Threonine + Orthophosphate (R01466, EC 4.2.3.1). Catalysed by threonine synthase: A464_4.

Serine biosynthesis, glycerate-3P => serine (module M00020, complete in this genome)
(1) 3-Phospho-D-glycerate <=> 3-Phosphonooxypyruvate. 3-Phospho-D-glycerate + NAD+ <=> 3-Phosphonooxypyruvate + NADH + H+ (R01513, EC 1.1.1.95). Catalysed by D-3-phosphoglycerate dehydrogenase / 2-oxoglutarate reductase: A464_3072.
(2) 3-Phosphonooxypyruvate <=> O-Phospho-L-serine. O-Phospho-L-serine + 2-Oxoglutarate <=> 3-Phosphonooxypyruvate + L-Glutamate (R04173, EC 2.6.1.52). Catalysed by phosphoserine aminotransferase: A464_904.
(3) O-Phospho-L-serine => L-Serine. O-Phospho-L-serine + H2O <=> L-Serine + Orthophosphate (R00582, EC 3.1.3.3). Catalysed by phosphoserine phosphatase: A464_4621.

Glycine cleavage system (module M00621, complete in this genome)
(1) Glycine + Lipoylprotein <=> [Protein]-S8-aminomethyldihydrolipoyllysine + CO2 (R03425, EC 1.4.4.2). Catalysed by glycine cleavage system P protein (glycine dehydrogenase): A464_3063.
(2) [Protein]-S8-aminomethyldihydrolipoyllysine + Tetrahydrofolate <=> Dihydrolipoylprotein + 5,10-Methylenetetrahydrofolate + Ammonia (R04125, EC 2.1.2.10). Catalysed by glycine cleavage system T protein (aminomethyltransferase): A464_3065.
(3) Dihydrolipoylprotein => Lipoylprotein. Dihydrolipoylprotein + NAD+ <=> Lipoylprotein + NADH + H+ (R03815, EC 1.8.1.4). Catalysed by dihydrolipoyl dehydrogenase: A464_158.
(4) From the substrate of step 2: Glycine + Tetrahydrofolate => Ammonia + 5,10-Methylenetetrahydrofolate. Glycine + Tetrahydrofolate + NAD+ <=> 5,10-Methylenetetrahydrofolate + Ammonia + CO2 + NADH + H+ (R01221, EC 1.4.1.27). Catalysed by glycine cleavage system P protein (glycine dehydrogenase): A464_3063; dihydrolipoyl dehydrogenase: A464_158; glycine cleavage system T protein (aminomethyltransferase): A464_3065; glycine cleavage system H protein: A464_3064.

Further reactions
Glycine <=> L-Serine. 5,10-Methylenetetrahydrofolate + Glycine + H2O <=> Tetrahydrofolate + L-Serine (R00945, EC 2.1.2.1). Catalysed by glycine hydroxymethyltransferase: A464_2667.
L-Serine => Pyruvate. L-Serine <=> Pyruvate + Ammonia (R00220, EC 4.3.1.17, 4.3.1.19). Catalysed by L-serine dehydratase: A464_1927, A464_2322, A464_2996, A464_3324; threonine dehydratase: A464_3329, A464_3964.
L-Threonine <=> Glycine. L-Threonine <=> Glycine + Acetaldehyde (R00751, EC 4.1.2.48). Catalysed by threonine aldolase: A464_862.
Glycine <=> L-2-Amino-3-oxobutanoic acid. Acetyl-CoA + Glycine <=> CoA + L-2-Amino-3-oxobutanoic acid (R00371, EC 2.3.1.29). Catalysed by glycine C-acetyltransferase: A464_3786.
Glycine <=> L-Allothreonine. L-Allothreonine <=> Glycine + Acetaldehyde (R06171, EC 4.1.2.48). Catalysed by threonine aldolase: A464_862.
L-Allothreonine => L-2-Amino-3-oxobutanoic acid. L-Allothreonine + NADP+ <=> L-2-Amino-3-oxobutanoic acid + NADPH + H+ (R10851, EC 1.1.1.381). Catalysed by 3-hydroxy acid dehydrogenase / malonic semialdehyde reductase: A464_1532.
L-Threonine => 2-Oxobutanoate. L-Threonine <=> 2-Oxobutanoate + Ammonia (R00996, EC 4.3.1.19). Catalysed by threonine dehydratase: A464_3329, A464_3964.
L-Threonine => L-2-Amino-3-oxobutanoic acid. L-Threonine + NAD+ <=> L-2-Amino-3-oxobutanoic acid + NADH + H+ (R01465, EC 1.1.1.103). Catalysed by threonine 3-dehydrogenase: A464_3785.
L-Serine <=> D-Serine (R00589, EC 5.1.1.10). Catalysed by amino-acid racemase: A464_3033.
L-Serine => Phosphatidylserine. CDP-diacylglycerol + L-Serine <=> CMP + Phosphatidylserine (R01800, EC 2.7.8.8). Catalysed by CDP-diacylglycerol---serine O-phosphatidyltransferase: A464_2710.
L-Serine => L-Tryptophan. L-Serine + Indoleglycerol phosphate <=> L-Tryptophan + D-Glyceraldehyde 3-phosphate + H2O (R02722, EC 4.2.1.20). Catalysed by tryptophan synthase alpha chain: A464_1823; tryptophan synthase beta chain: A464_1822.
D-Glycerate <=> Hydroxypyruvate. D-Glycerate + NAD+ <=> Hydroxypyruvate + NADH + H+ (R01388, EC 1.1.1.81). Catalysed by glyoxylate/hydroxypyruvate/2-ketogluconate reductase: A464_3730; glyoxylate/hydroxypyruvate reductase: A464_1067.
D-Glycerate <=> Hydroxypyruvate. D-Glycerate + NADP+ <=> Hydroxypyruvate + NADPH + H+ (R01392, EC 1.1.1.79, 1.1.1.81). Catalysed by glyoxylate/hydroxypyruvate/2-ketogluconate reductase: A464_3730; glyoxylate/hydroxypyruvate reductase: A464_1067.
D-Glycerate => 2-Phospho-D-glycerate. D-Glycerate + ATP <=> 2-Phospho-D-glycerate + ADP (R08572, EC 2.7.1.165). Catalysed by glycerate 2-kinase: A464_2605, A464_2983, A464_3333.
2-Phospho-D-glycerate <=> 3-Phospho-D-glycerate (R01518, EC 5.4.2.11, 5.4.2.12). Catalysed by 2,3-bisphosphoglycerate-dependent phosphoglycerate mutase: A464_729; 2,3-bisphosphoglycerate-independent phosphoglycerate mutase: A464_3781; 2,3-bisphosphoglycerate-dependent phosphoglycerate mutase: A464_4628.

Modules complete in this genome
Serine biosynthesis, glycerate-3P => serine (M00020)
Threonine biosynthesis, aspartate => homoserine => threonine (M00018)
Glycine cleavage system (M00621)
